KBase model GCF_000009125.1: Valine, leucine and isoleucine degradation
Organism: Ralstonia pseudosolanacearum GMI1000
22 reactions and 29 genes.
The model file names no subsystems; reactions are grouped by the subsystem or pathway that their identifiers have in BiGG, VMH, KEGG or MetaCyc, so a group may be only a fragment of its pathway.

1. (2S,3S)-3-hydroxy-2-methylbutanoyl-CoA:NAD+ oxidoreductase, EC 1.1.1.178, 1.1.1.35
   NAD + 2-methyl-3-hydroxy-butyryl-CoA <=> NADH + H+ + 2-Methylacetoacetyl-CoA  (cytosol)
   Genes: RS_RS08885 and RS_RS12705 and RS_RS02350 and RS_RS10115 and RS_RS20220
   KEGG R04203

2. acetyl-CoA:propanoyl-CoA 2-C-acetyltransferase, EC 2.3.1.16, 2.3.1.9
   Acetyl-CoA + Propionyl-CoA <=> CoA + 2-Methylacetoacetyl-CoA  (cytosol)
   Genes: RS_RS01355 or (RS_RS08895 and RS_RS08225 and RS_RS02355 and RS_RS08250)
   KEGG R00927

3. 2-methylpropanoyl-CoA:enzyme N6-(dihydrolipoyl)lysine S-(2-methylpropanoyl)transferase, EC 2.3.1.168
   Dihydrolipoamide + Isobutyryl-CoA <=> CoA + S-(2-Methylpropionyl)-dihydrolipoamide  (cytosol)
   Genes: RS_RS09080
   KEGG R02662

4. rxn07431, EC 1.2.4.4
   Lipoamide + 2-Methyl-1-hydroxypropyl-TPP <=> TPP + S-(2-Methylpropionyl)-dihydrolipoamide  (cytosol)
   Genes: RS_RS09075 and RS_RS09070
   KEGG R07600

5. rxn07434, EC 1.2.4.4
   TPP + H+ + 3MOP => CO2 + 2-Methyl-1-hydroxybutyl-TPP  (cytosol)
   Genes: RS_RS09075 and RS_RS09070
   KEGG R07603

6. rxn07435, EC 1.2.4.4
   Lipoamide + 2-Methyl-1-hydroxybutyl-TPP <=> TPP + S-(2-Methylbutanoyl)-dihydrolipoamide-E  (cytosol)
   Genes: RS_RS09075 and RS_RS09070
   KEGG R07604

7. rxn07433, EC 1.2.4.4
   Lipoamide + 3-Methyl-1-hydroxybutyl-TPP <=> TPP + S-(3-Methylbutanoyl)-dihydrolipoamide-E  (cytosol)
   Genes: RS_RS09075 and RS_RS09070
   KEGG R07602

8. rxn07430, EC 1.2.4.4
   TPP + H+ + 3-Methyl-2-oxobutanoate => CO2 + 2-Methyl-1-hydroxypropyl-TPP  (cytosol)
   Genes: RS_RS09075 and RS_RS09070
   KEGG R07599

9. rxn07432, EC 1.2.4.4
   TPP + H+ + 4MOP <=> CO2 + 3-Methyl-1-hydroxybutyl-TPP  (cytosol)
   Genes: RS_RS09075 and RS_RS09070
   KEGG R07601

10. 3-methylbutanoyl-CoA:enzyme N6-(dihydrolipoyl)lysine S-(3-methylbutanoyl)transferase, EC 2.3.1.168
   Dihydrolipoamide + Isovaleryl-CoA <=> CoA + S-(3-Methylbutanoyl)-dihydrolipoamide-E  (cytosol)
   Genes: RS_RS09080
   KEGG R04097

11. (S)-2-methylbutanoyl-CoA:enzyme N6-(dihydrolipoyl)lysine S-(2-methylbutanoyl)transferase, EC 2.3.1.168
   Dihydrolipoamide + 2-Methylbutyryl-CoA <=> CoA + S-(2-Methylbutanoyl)-dihydrolipoamide-E  (cytosol)
   Genes: RS_RS09080
   KEGG R03174

12. (S)-3-Hydroxy-3-methylglutaryl-CoA hydro-lyase (trans-3-methylglutaconyl-CoA-forming), EC 4.2.1.18
   HMG-CoA <=> H2O + 3-Methylglutaconyl-CoA  (cytosol)
   Genes: RS_RS01310
   KEGG R02085

13. 3-Methylcrotonoyl-CoA:carbon-dioxide ligase (ADP-forming), EC 6.4.1.4
   ATP + H2CO3 + Dimethylacryloyl-CoA <=> ADP + Phosphate + H+ + 3-Methylglutaconyl-CoA  (cytosol)
   Genes: RS_RS01300 or RS_RS01320
   KEGG R04138

14. L-Isoleucine:2-oxoglutarate aminotransferase, EC 2.6.1.42
   2-Oxoglutarate + L-Isoleucine <=> L-Glutamate + 3MOP  (cytosol)
   Genes: RS_RS23675 and RS_RS02840 and RS_RS23545
   KEGG R02199

15. L-Valine:2-oxoglutarate aminotransferase, EC 2.6.1.42, 2.6.1.6
   2-Oxoglutarate + L-Valine <=> L-Glutamate + 3-Methyl-2-oxobutanoate  (cytosol)
   Genes: RS_RS23675 and RS_RS02840 and RS_RS23545
   KEGG R01214

16. L-Leucine:2-oxoglutarate aminotransferase, EC 2.6.1.42, 2.6.1.6, 2.6.1.67
   2-Oxoglutarate + L-Leucine <=> L-Glutamate + 4MOP  (cytosol)
   Genes: RS_RS23675 and RS_RS02840 and RS_RS23545
   KEGG R01090

17. (S)-3-Hydroxyisobutyryl-CoA hydro-lyase, EC 4.2.1.17
   H2O + Methacrylyl-CoA <=> (S)-3-Hydroxyisobutyryl-CoA  (cytosol)
   Genes: RS_RS20220 or (RS_RS17360 and RS_RS08885 and RS_RS02360 and RS_RS01495 and RS_RS10120 and RS_RS02350 and RS_RS06505)
   KEGG R04224

18. (S)-3-Hydroxyisobutyryl-CoA hydrolase, EC 3.1.2.4
   H2O + (S)-3-Hydroxyisobutyryl-CoA => CoA + H+ + 3-Hydroxyisobutyrate  (cytosol)
   Genes: RS_RS20215
   KEGG R05064

19. (2S,3S)-3-Hydroxy-2-methylbutanoyl-CoA hydro-liase, EC 4.2.1.17
   2-methyl-3-hydroxy-butyryl-CoA <=> H2O + Tiglyl-CoA  (cytosol)
   Genes: (RS_RS17360 and RS_RS08885 and RS_RS02360 and RS_RS01495 and RS_RS10120 and RS_RS02350 and RS_RS06505) or RS_RS20220
   KEGG R04204

20. 3-Methylbutanoyl-CoA:(acceptor) 2,3-oxidoreductase, EC 1.3.8.4, 1.3.99.10, 1.3.99.3
   FADH2 + Dimethylacryloyl-CoA => FAD + H+ + Isovaleryl-CoA  (cytosol)
   Genes: RS_RS01370 and RS_RS01345
   KEGG R04095

21. L-Alanine:3-oxopropanoate aminotransferase, EC 2.6.1.18
   L-Alanine + 3-Oxo-2-methylpropanoate <=> Pyruvate + L-3-Amino-isobutyrate  (cytosol)
   Genes: RS_RS22230
   KEGG R04187

22. (R)-Methylmalonyl-CoA CoA-carbonylmutase, EC 5.4.99.2
   L-methylmalonyl-CoA <=> Succinyl-CoA  (cytosol)
   Genes: RS_RS01165
   KEGG R00833